Geraniol degradation in Cryptococcus neoformans var. neoformans serotype D (strain JEC21 / ATCC MYA-565)
Subsystem of Path2Models BMID000000140372, a genome-scale metabolic model of Cryptococcus neoformans var. neoformans serotype D (strain JEC21 / ATCC MYA-565). It holds 5 reactions and 6 genes.
The model assigns no subsystems; reactions are grouped by the KEGG pathway of their KEGG reaction, so a group may be only a fragment of its pathway. Arrows are two-way because the pipeline did not curate directions.

- 4 H(+) + acetate + 7-methyl-3-oxooct-6-enoyl-CoA OK <=> 4 H(+) + 3-hydroxy-3-(4-methylpent-3-en-1-yl)glutaryl-CoA(5-) in the intracellular. 3-hydroxy-3-(4-methylpent-3-en-1-yl)glutaryl-CoA acetate-lyase (7-methyl-3-oxooct-6-enoyl-CoA-forming) (EC 4.1.3.26, 4.1.3.4), encoded by CNC00210.
- CoA + 7-methyl-3-oxooct-6-enoyl-CoA OK <=> acetyl-CoA(4-) + 5-methylhex-4-enoyl-CoA in the intracellular. 7-methyl-3-oxo-6-octenoyl-CoA:acetyl-CoA C-acyltransferase (EC 2.3.1.-, 2.3.1.16), encoded by CNA04700.
- FADH2 + (2E)-5-methylhexa-2,4-dienoyl-CoA <=> 5-methylhex-4-enoyl-CoA + FAD in the intracellular. R08092 (EC 1.3.99.-), encoded by CNN01550.
- CoA + 5-methyl-3-oxo-4-hexenoyl-CoA <=> acetyl-CoA(4-) + 3-methylbut-2-enoyl-CoA in the intracellular. 3-methylcrotonyl-CoA:acetyl-CoA C-acyltransferase (EC 2.3.1.16), encoded by CNA04700.
- H(+) + NADH(2-) + 5-methyl-3-oxo-4-hexenoyl-CoA <=> 3-hydroxy-5-methylhex-4-enoyl-CoA + NAD(+) in the intracellular. 3-hydroxy-5-methylhex-4-enoyl-CoA:NAD+ oxidoreductase (EC 1.1.1.35), encoded by CNC03600 or CNH00460 or CNI02410.

Genes: CNC00210, CNA04700, CNN01550, CNC03600, CNH00460, CNI02410